Beta-alanine metabolism in Lactobacillus reuteri mlc3
Subsystem of AGORA2 Lactobacillus reuteri mlc3, a genome-scale metabolic model of Lactobacillus reuteri mlc3, version 2.01. It holds 7 reactions and 9 genes.
Reactions are grouped by the subsystem they have in other AGORA2 strains.

1. Aminobutyraldehyde Dehydrogenase, EC 1.2.1.-, 1.2.1.19, 1.2.1.3
   4-Aminobutanal + H2O + NAD+ -> 4-Aminobutanoate + 2 H+ + NADH  (cytoplasm)
   Genes: WP_019252018.1 or ECM_RS0109510 or WP_019252629.1

2. 4-Aminobutyraldehyde:nad[c]+ oxidoreductase, EC 1.2.1.3
   4-Aminobutanal + H2O + NADP+ <-> 4-Aminobutanoate + 2 H+ + NADPH  (cytoplasm)
   Genes: WP_019252018.1

3. Aspartate 1-Decarboxylase, EC 4.1.1.11, 4.1.1.15
   L-aspartate + H+ -> beta-alanine + CO2  (cytoplasm)
   Genes: ECM_RS0109285 or WP_019252591.1

4. beta-Alanyl-N(pai)-methyl-L-histidine hydrolase
   Anserine + H2O <-> 3-Methylhistidine + beta-alanine  (cytoplasm)
   Genes: ECM_RS0107800

5. N-(D-1-carboxyethyl)-beta-alanine:NAD+ oxidoreductase(beta-alanine-forming)
   beta-Alanopine + H2O + NAD+ <-> beta-alanine + H+ + NADH + Pyruvate  (cytoplasm)
   Genes: ECM_RS0103010

6. beta-Alanyl-CoA cmmonia-lyase
   beta-Alanyl-CoA <-> H+ + Ammonium + acryloyl-CoA(4-)  (cytoplasm)
   Genes: ECM_RS0103195 or WP_019251643.1

7. Beta-Aminopropion Aldehyde:NAD+ Oxidoreductase
   beta-Aminopropion aldehyde + H2O + NAD+ -> beta-alanine + 2 H+ + NADH  (cytoplasm)
   Genes: WP_019252018.1